A KEGG organism pathway
Organism: Psychrobacter sp. PAMC27889 (Prokaryotes > Bacteria > other Gammaproteobacteria > Psychrobacter)
Genes are placed on KEGG's reference pathway by orthology. The organism may not use every step.
Only part of this genome's gene assignments is listed here.

## Reaction sequence 1
1. L-Glutamate => N-Acetyl-L-glutamate. Acetyl-CoA + L-Glutamate <=> CoA + N-Acetyl-L-glutamate (R00259, EC 2.3.1.1). Catalysed by glutamate N-acetyltransferase / amino-acid N-acetyltransferase: argJ (E5677_07595); amino-acid N-acetyltransferase: E5677_00085.
2. N-Acetyl-L-glutamate => N-Acetyl-L-glutamate 5-phosphate. ATP + N-Acetyl-L-glutamate <=> ADP + N-Acetyl-L-glutamate 5-phosphate (R02649, EC 2.7.2.8). Catalysed by acetylglutamate kinase: argB (E5677_10035).
3. N-Acetyl-L-glutamate 5-phosphate => N-Acetyl-L-glutamate 5-semialdehyde. N-Acetyl-L-glutamate 5-semialdehyde + Orthophosphate + NADP+ <=> N-Acetyl-L-glutamate 5-phosphate + NADPH + H+ (R03443, EC 1.2.1.38). Catalysed by N-acetyl-gamma-glutamyl-phosphate reductase: E5677_09210.
4. N-Acetyl-L-glutamate 5-semialdehyde => N-Acetylornithine. N-Acetylornithine + 2-Oxoglutarate <=> N-Acetyl-L-glutamate 5-semialdehyde + L-Glutamate (R02283, EC 2.6.1.11). Catalysed by acetylornithine/N-succinyldiaminopimelate aminotransferase: E5677_06395.
5. N-Acetylornithine => L-Ornithine. N-Acetylornithine + H2O <=> Acetate + L-Ornithine (R00669, EC 3.5.1.16). Catalysed by acetylornithine deacetylase: argE (E5677_02040), argE (E5677_06665). Alternatively: N-Acetylornithine + L-Glutamate <=> L-Ornithine + N-Acetyl-L-glutamate (R02282, EC 2.3.1.35). Catalysed by glutamate N-acetyltransferase / amino-acid N-acetyltransferase: argJ.

## Reaction sequence 2
1. Carbamoyl phosphate + L-Ornithine => L-Citrulline. Carbamoyl phosphate + L-Ornithine <=> Orthophosphate + L-Citrulline (R01398, EC 2.1.3.3). Catalysed by ornithine carbamoyltransferase: argF (E5677_06040).
2. L-Citrulline + L-Aspartate => N-(L-Arginino)succinate. ATP + L-Citrulline + L-Aspartate <=> AMP + Diphosphate + N-(L-Arginino)succinate (R01954, EC 6.3.4.5). Catalysed by argininosuccinate synthase: E5677_02990.
3. N-(L-Arginino)succinate => L-Arginine + Fumarate. N-(L-Arginino)succinate <=> Fumarate + L-Arginine (R01086, EC 4.3.2.1). Catalysed by argininosuccinate lyase: argH (E5677_12910).

## Reaction sequence 3 (genes listed for only part of it)
1. Ammonia => L-Glutamine. ATP + L-Glutamate + Ammonia <=> ADP + Orthophosphate + L-Glutamine (R00253, EC 6.3.1.2). Catalysed by glutamine synthetase: glnA (E5677_06195).
2. L-Glutamine => Carbamoyl phosphate. 2 ATP + L-Glutamine + HCO3- + H2O <=> 2 ADP + Orthophosphate + L-Glutamate + Carbamoyl phosphate (R00575, EC 6.3.5.5). Catalysed by carbamoyl-phosphate synthase large subunit: carB (E5677_04695); carbamoyl-phosphate synthase small subunit: E5677_04700.
3. Carbamoyl phosphate => L-Citrulline. Reaction R01398 (argF), as in step 1 of reaction sequence 2.
4. L-Citrulline => N-(L-Arginino)succinate. Reaction R01954 (E5677_02990), as in step 2 of reaction sequence 2.
5. N-(L-Arginino)succinate => L-Arginine. Reaction R01086 (argH), as in step 3 of reaction sequence 2.
6. L-Arginine => CO2 + Ammonia. Reaction R13308.

## Further reactions
- N-Acetyl-L-citrulline => L-Citrulline. N-Acetyl-L-citrulline + H2O <=> Acetate + L-Citrulline (R09107, EC 3.5.1.16). Catalysed by acetylornithine deacetylase: argE.
- L-Arginine => L-Ornithine + Urea. L-Arginine + H2O <=> L-Ornithine + Urea (R00551, EC 3.5.3.1). Catalysed by arginase: E5677_03340.
- L-Glutamate <=> Ammonia. L-Glutamate + NAD+ + H2O <=> 2-Oxoglutarate + Ammonia + NADH + H+ (R00243, EC 1.4.1.2). Catalysed by glutamate dehydrogenase: E5677_06420.
- L-Glutamate <=> Ammonia. L-Glutamate + NADP+ + H2O <=> 2-Oxoglutarate + Ammonia + NADPH + H+ (R00248, EC 1.4.1.4). Catalysed by glutamate dehydrogenase (NADP+): E5677_05410.
- L-Glutamine => Ammonia. L-Glutamine + H2O <=> L-Glutamate + Ammonia (R00256, EC 3.5.1.2, 6.3.5.5). Catalysed by glutaminase: E5677_04155; carbamoyl-phosphate synthase large subunit: carB; carbamoyl-phosphate synthase small subunit: E5677_04700.
- 2-Oxoglutarate => L-Glutamate. L-Alanine + 2-Oxoglutarate <=> Pyruvate + L-Glutamate (R00258, EC 2.6.1.2). Catalysed by alanine-synthesizing transaminase: E5677_03925.
- 2-Oxoglutarate => L-Glutamate. L-Aspartate + 2-Oxoglutarate <=> Oxaloacetate + L-Glutamate (R00355, EC 2.6.1.1). Catalysed by aspartate aminotransferase: E5677_03970; aspartate aminotransferase: E5677_10265.

This pathway is Arginine biosynthesis - Psychrobacter sp. PAMC27889.
KEGG pathway psyp00220
Class: Metabolism > Amino acid metabolism

## Modules complete in this genome
- Ornithine biosynthesis, glutamate => ornithine (M00028)
- Arginine biosynthesis, ornithine => arginine (M00844)
